One subsystem of filtered-Reactions.tbl (DriesClose/Validation-PaRMMoSaHN), a genome-scale metabolic model of an organism or community that the file does not name: 3 reactions and 1 gene.

1. L-Glutamate:ammonia ligase (ADP-forming), EC 6.3.1.2
   ATP + L-Glutamate + NH3 => Phosphate + H+ + ADP + L-Glutamine  (cytosol)
   Genes: EABAIN_12095
   KEGG R00253; MetaNetX MNXR100024

2. glutamine synthetase, putative, EC 6.3.1.2
   ATP + NH3 + Undecaprenyl-diphospho-N-acetylmuramoyl-(N-acetylglucosamine)-L-alanyl-D-glutamyl-L-lysyl-D-alanyl-D-alanine => Phosphate + H+ + ADP + Undecaprenyl-diphospho-N-acetylmuramoyl-(N-acetylglucosamine)-L-alanyl-D-glutaminyl-L-lysyl-D-alanyl-D-alanine  (cytosol)
   Genes: EABAIN_12095

3. glutamine synthetase, putative, EC 6.3.1.2
   ATP + NH3 + Undecaprenyl-diphospho-N-acetylmuramoyl--N-acetylglucosamine-L-ala-D-glu-meso-2-6-diaminopimeloyl-D-ala-D-ala => Phosphate + H+ + ADP + Undecaprenyl-diphospho-N-acetylmuramoyl-(N-acetylglucosamine)-L-alanyl-D-glutaminyl-meso-2,6-diaminopimeloyl-D-alanyl-D-alanine  (cytosol)
   Genes: EABAIN_12095

Subsystem: L-aspartate degradation III (anaerobic)